# Cardiolipin Biosynthesis CL(8:0/12:0/a-17:0/a-21:0) (SMP0668289)

Organism: Rattus norvegicus
Category: Metabolite Pathway / Metabolic
Propagated by homology from SMP0227291

## Description
Cardiolipin (CL) is an important component of the inner mitochondrial membrane where it constitutes about 20% of the total lipid composition. It is essential for the optimal function of numerous enzymes that are involved in mitochondrial energy metabolism (Wikipedia). Cardiolipin biosynthesis occurs mainly in the mitochondria, but there also exists an alternative synthesis route for CDP-diacylglycerol that takes place in the endoplasmic reticulum. This second route may supplement this pathway. All membrane-localized enzymes are coloured dark green in the image. First, dihydroxyacetone phosphate (or glycerone phosphate) from glycolysis is used by the cytosolic enzyme glycerol-3-phosphate dehydrogenase [NAD(+)] to synthesize sn-glycerol 3-phosphate. Second, the mitochondrial outer membrane enzyme glycerol-3-phosphate acyltransferase esterifies an acyl-group to the sn-1 position of sn-glycerol 3-phosphate to form 1-acyl-sn-glycerol 3-phosphate (lysophosphatidic acid or LPA). Third, the enzyme 1-acyl-sn-glycerol-3-phosphate acyltransferase converts LPA into phosphatidic acid (PA or 1,2-diacyl-sn-glycerol 3-phosphate) by esterifying an acyl-group to the sn-2 position of the glycerol backbone. PA is then transferred to the inner mitochondrial membrane to continue cardiolipin synthesis. Fourth, magnesium-dependent phosphatidate cytidylyltransferase catalyzes the conversion of PA into CDP-diacylglycerol. Fifth, CDP-diacylglycerol--glycerol-3-phosphate 3-phosphatidyltransferase synthesizes phosphatidylglycerophosphate (PGP). Sixth, phosphatidylglycerophosphatase and protein-tyrosine phosphatase dephosphorylates PGP to form phosphatidylglycerol (PG). Last, cardiolipin synthase catalyzes the synthesis of cardiolipin by transferring a phosphatidyl group from a second CDP-diacylglycerol to PG. It requires a divalent metal cation cofactor.

## References
PMID 15057822, PMID 22673903, PMID 15489334, PMID 15632090